Nucleotide metabolism - Haemophilus influenzae PittGG (nontypeable)
KEGG pathway hiq01232
Organism: Haemophilus influenzae PittGG (nontypeable) (Prokaryotes > Bacteria > other Gammaproteobacteria > Haemophilus)
Derived from the reference map by orthology, which does not show that the pathway is active here.
Only part of this genome's gene assignments is listed here.
Class: Pathway map

Guanine ribonucleotide biosynthesis, IMP => GDP,GTP (module M00050, complete in this genome):
(1) IMP => Xanthosine 5'-phosphate. IMP + NAD+ + H2O <=> Xanthosine 5'-phosphate + NADH + H+ (R01130, EC 1.1.1.205). Catalysed by IMP dehydrogenase: CGSHiGG_03735.
(2) Xanthosine 5'-phosphate => GMP. ATP + Xanthosine 5'-phosphate + Ammonia <=> AMP + Diphosphate + GMP (R01230, EC 6.3.5.2). Catalysed by GMP synthase (glutamine-hydrolysing): CGSHiGG_03740. Alternatively: ATP + Xanthosine 5'-phosphate + L-Glutamine + H2O <=> AMP + Diphosphate + GMP + L-Glutamate (R01231, EC 6.3.5.2). Catalysed by GMP synthase (glutamine-hydrolysing): CGSHiGG_03740.
(3) GMP <=> GDP. ATP + GMP <=> ADP + GDP (R00332, EC 2.7.4.8). Catalysed by guanylate kinase: CGSHiGG_02460.
(4) GDP <=> GTP. ATP + GDP <=> ADP + GTP (R00330, EC 2.7.4.6). Catalysed by nucleoside-diphosphate kinase: ndk (CGSHiGG_07920).

Pyrimidine ribonucleotide biosynthesis, UMP => UDP/UTP,CDP/CTP (module M00052, complete in this genome):
(1) UMP <=> UDP. ATP + UMP <=> ADP + UDP (R00158, EC 2.7.4.22). Catalysed by uridylate kinase: CGSHiGG_08955.
(2) UDP <=> UTP. ATP + UDP <=> ADP + UTP (R00156, EC 2.7.4.6). Catalysed by nucleoside-diphosphate kinase: ndk.
(3) UTP => CTP. ATP + UTP + Ammonia <=> ADP + Orthophosphate + CTP (R00571, EC 6.3.4.2). Catalysed by CTP synthase: CGSHiGG_09020. Alternatively: ATP + UTP + L-Glutamine + H2O <=> ADP + Orthophosphate + CTP + L-Glutamate (R00573, EC 6.3.4.2). Catalysed by CTP synthase: CGSHiGG_09020.
(4) CTP <=> CDP. ATP + CDP <=> ADP + CTP (R00570, EC 2.7.4.6). Catalysed by nucleoside-diphosphate kinase: ndk.

Adenine ribonucleotide biosynthesis, IMP => ADP,ATP (module M00049, complete in this genome):
(1) IMP => N6-(1,2-Dicarboxyethyl)-AMP. GTP + IMP + L-Aspartate <=> GDP + Orthophosphate + N6-(1,2-Dicarboxyethyl)-AMP (R01135, EC 6.3.4.4). Catalysed by adenylosuccinate synthase: CGSHiGG_09925.
(2) N6-(1,2-Dicarboxyethyl)-AMP => AMP. N6-(1,2-Dicarboxyethyl)-AMP <=> Fumarate + AMP (R01083, EC 4.3.2.2). Catalysed by adenylosuccinate lyase: CGSHiGG_06455.
(3) AMP <=> ADP. ATP + AMP <=> 2 ADP (R00127, EC 2.7.4.3). Catalysed by adenylate kinase: CGSHiGG_04555.
(4) ADP <=> ATP. ATP + NDP <=> ADP + Nucleoside triphosphate (R00331, EC 2.7.4.6). Catalysed by nucleoside-diphosphate kinase: ndk.

Pyrimidine deoxyribonucleotide biosynthesis, UDP => dTTP (module M00938, partly present):
(1) UDP <=> dUDP. Reaction R02018.
(2) dUDP <=> dUTP. ATP + dUDP <=> ADP + dUTP (R02331, EC 2.7.4.6). Catalysed by nucleoside-diphosphate kinase: ndk.
(3) dUTP => dUMP. dUTP + H2O <=> dUMP + Diphosphate (R02100, EC 3.6.1.23). Catalysed by dUTP diphosphatase: dut (CGSHiGG_08345).
(4) dUMP => dTMP. dUMP + 5,10-Methylenetetrahydrofolate <=> Dihydrofolate + dTMP (R02101, EC 2.1.1.45). Catalysed by thymidylate synthase: CGSHiGG_08085.
(5) dTMP => dTDP. ATP + dTMP <=> ADP + dTDP (R02094, EC 2.7.4.9). Catalysed by dTMP kinase: CGSHiGG_05520.
(6) dTDP <=> dTTP. ATP + dTDP <=> ADP + dTTP (R02093, EC 2.7.4.6). Catalysed by nucleoside-diphosphate kinase: ndk.

Deoxyribonucleotide biosynthesis, ADP/GDP/CDP/UDP => dATP/dGTP/dCTP/dUTP (module M00053, partly present):
(1) ADP => dADP. Reaction R02017.
(2) dADP <=> dATP. ATP + dADP <=> ADP + dATP (R01137, EC 2.7.4.6). Catalysed by nucleoside-diphosphate kinase: ndk.
(3) New starting compound: GDP => dGDP. Reaction R02019.
(4) dGDP <=> dGTP. ATP + dGDP <=> ADP + dGTP (R01857, EC 2.7.4.6). Catalysed by nucleoside-diphosphate kinase: ndk.
(5) New starting compound: CDP => dCDP. Reaction R02024.
(6) dCDP <=> dCTP. ATP + dCDP <=> ADP + dCTP (R02326, EC 2.7.4.6). Catalysed by nucleoside-diphosphate kinase: ndk.
(7) New starting compound: UDP <=> dUDP. Reaction R02018.
(8) dUDP <=> dUTP. Reaction R02331 (ndk), as in step 2 of module M00938.

Adenine ribonucleotide degradation, AMP => Urate (module M00958, partly present):
(1) AMP => IMP. Reaction R00181.
(2) IMP => Inosine. IMP + H2O <=> Inosine + Orthophosphate (R01126, EC 3.1.3.5). Catalysed by 5'-nucleotidase: CGSHiGG_01370; 5'/3'-nucleotidase: CGSHiGG_06805; 5'-nucleotidase / UDP-sugar diphosphatase: CGSHiGG_03645.
(3) From the substrate of step 1: AMP => Adenosine. AMP + H2O <=> Adenosine + Orthophosphate (R00183, EC 3.1.3.5). Catalysed by 5'-nucleotidase: CGSHiGG_01370; 5'/3'-nucleotidase: CGSHiGG_06805; 5'-nucleotidase / UDP-sugar diphosphatase: CGSHiGG_03645.
(4) Adenosine => Inosine. Adenosine + H2O <=> Inosine + Ammonia (R01560, EC 3.5.4.4). Catalysed by purine-nucleoside/S-methyl-5'-thioadenosine phosphorylase / adenosine deaminase: CGSHiGG_03470.
(5) Inosine <=> Hypoxanthine. Inosine + Orthophosphate <=> Hypoxanthine + alpha-D-Ribose 1-phosphate (R01863, EC 2.4.2.1). Catalysed by purine-nucleoside phosphorylase: CGSHiGG_05840; purine-nucleoside/S-methyl-5'-thioadenosine phosphorylase / adenosine deaminase: CGSHiGG_03470.
(6) Hypoxanthine => Xanthine. Reaction R01768 or R01769.
(7) Xanthine => Urate. Reaction R02103 or R02107.

Guanine ribonucleotide degradation, GMP => Urate (module M00959, partly present):
(1) GMP => Guanosine. GMP + H2O <=> Guanosine + Orthophosphate (R01227, EC 3.1.3.5). Catalysed by 5'-nucleotidase: CGSHiGG_01370; 5'/3'-nucleotidase: CGSHiGG_06805; 5'-nucleotidase / UDP-sugar diphosphatase: CGSHiGG_03645.
(2) Guanosine <=> Guanine. Guanosine + Orthophosphate <=> Guanine + alpha-D-Ribose 1-phosphate (R02147, EC 2.4.2.1). Catalysed by purine-nucleoside phosphorylase: CGSHiGG_05840; purine-nucleoside/S-methyl-5'-thioadenosine phosphorylase / adenosine deaminase: CGSHiGG_03470.
(3) Guanine => Xanthine. Reaction R01676.
(4) Xanthine => Urate. Reaction R02103 or R02107.

Further reactions:
  Adenine <=> AMP. AMP + Diphosphate <=> Adenine + 5-Phospho-alpha-D-ribose 1-diphosphate (R00190, EC 2.4.2.7). Catalysed by adenine phosphoribosyltransferase: CGSHiGG_01855.
  Hypoxanthine => IMP. IMP + Diphosphate <=> Hypoxanthine + 5-Phospho-alpha-D-ribose 1-diphosphate (R01132, EC 2.4.2.8). Catalysed by hypoxanthine phosphoribosyltransferase: CGSHiGG_09435.
  dGTP => Deoxyguanosine. dGTP + H2O <=> Deoxyguanosine + Triphosphate (R01856, EC 3.1.5.1). Catalysed by dGTPase: CGSHiGG_01465.
  dGMP => Deoxyguanosine. dGMP + H2O <=> Deoxyguanosine + Orthophosphate (R01968, EC 3.1.3.5). Catalysed by 5'-nucleotidase: CGSHiGG_01370; 5'/3'-nucleotidase: CGSHiGG_06805; 5'-nucleotidase / UDP-sugar diphosphatase: CGSHiGG_03645.
  Deoxyguanosine <=> Guanine. Deoxyguanosine + Orthophosphate <=> Guanine + 2-Deoxy-D-ribose 1-phosphate (R01969, EC 2.4.2.1). Catalysed by purine-nucleoside phosphorylase: CGSHiGG_05840.
  Guanine => GMP. GMP + Diphosphate <=> Guanine + 5-Phospho-alpha-D-ribose 1-diphosphate (R01229, EC 2.4.2.22, 2.4.2.8). Catalysed by hypoxanthine phosphoribosyltransferase: CGSHiGG_09435; xanthine phosphoribosyltransferase: CGSHiGG_06650, CGSHiGG_06750.
  dGMP <=> dGDP. ATP + dGMP <=> ADP + dGDP (R02090, EC 2.7.4.8). Catalysed by guanylate kinase: CGSHiGG_02460.
  Uracil => UMP. UMP + Diphosphate <=> Uracil + 5-Phospho-alpha-D-ribose 1-diphosphate (R00966, EC 2.4.2.9). Catalysed by uracil phosphoribosyltransferase: CGSHiGG_01865; pyrimidine operon attenuation protein / uracil phosphoribosyltransferase: CGSHiGG_05535.
  UMP => Uridine. UMP + H2O <=> Uridine + Orthophosphate (R00963, EC 3.1.3.5). Catalysed by 5'-nucleotidase: CGSHiGG_01370; 5'/3'-nucleotidase: CGSHiGG_06805; 5'-nucleotidase / UDP-sugar diphosphatase: CGSHiGG_03645.
  Uridine => UMP. ATP + Uridine <=> ADP + UMP (R00964, EC 2.7.1.48). Catalysed by uridine kinase: CGSHiGG_03240.
  Uridine => UMP. GTP + Uridine <=> GDP + UMP (R00968, EC 2.7.1.48). Catalysed by uridine kinase: CGSHiGG_03240.
  Uridine <=> Uracil. Uridine + Orthophosphate <=> Uracil + alpha-D-Ribose 1-phosphate (R01876, EC 2.4.2.3). Catalysed by uridine phosphorylase: CGSHiGG_04195.
  CMP => Cytidine. CMP + H2O <=> Cytidine + Orthophosphate (R00511, EC 3.1.3.5). Catalysed by 5'-nucleotidase: CGSHiGG_01370; 5'/3'-nucleotidase: CGSHiGG_06805; 5'-nucleotidase / UDP-sugar diphosphatase: CGSHiGG_03645.
  Cytidine => CMP. ATP + Cytidine <=> ADP + CMP (R00513, EC 2.7.1.48). Catalysed by uridine kinase: CGSHiGG_03240.
  CMP <=> CDP. ATP + CMP <=> ADP + CDP (R00512, EC 2.7.4.25). Catalysed by CMP/dCMP kinase: cmk (CGSHiGG_01910).
  Cytidine => CMP. GTP + Cytidine <=> GDP + CMP (R00517, EC 2.7.1.48). Catalysed by uridine kinase: CGSHiGG_03240.
  Cytidine => Uridine. Cytidine + H2O <=> Uridine + Ammonia (R01878, EC 3.5.4.5). Catalysed by cytidine deaminase: CGSHiGG_00395.
  dUMP => dUDP. ATP + dUMP <=> ADP + dUDP (R02098, EC 2.7.4.9). Catalysed by dTMP kinase: CGSHiGG_05520.
  dUMP => Deoxyuridine. dUMP + H2O <=> Deoxyuridine + Orthophosphate (R02102, EC 3.1.3.5). Catalysed by 5'-nucleotidase: CGSHiGG_01370; 5'/3'-nucleotidase: CGSHiGG_06805; 5'-nucleotidase / UDP-sugar diphosphatase: CGSHiGG_03645.
  Deoxyuridine => dUMP. ATP + Deoxyuridine <=> ADP + dUMP (R02099, EC 2.7.1.21). Catalysed by thymidine kinase: CGSHiGG_05895.
  dCMP => Deoxycytidine. dCMP + H2O <=> Deoxycytidine + Orthophosphate (R01664, EC 3.1.3.5). Catalysed by 5'-nucleotidase: CGSHiGG_01370; 5'/3'-nucleotidase: CGSHiGG_06805; 5'-nucleotidase / UDP-sugar diphosphatase: CGSHiGG_03645.
  dCMP <=> dCDP. ATP + dCMP <=> ADP + dCDP (R01665, EC 2.7.4.25). Catalysed by CMP/dCMP kinase: cmk.
  Deoxycytidine => Deoxyuridine. Deoxycytidine + H2O <=> Deoxyuridine + Ammonia (R02485, EC 3.5.4.5). Catalysed by cytidine deaminase: CGSHiGG_00395.
  dCTP => dUTP. dCTP + H2O <=> dUTP + Ammonia (R02325, EC 3.5.4.13). Catalysed by dCTP deaminase: CGSHiGG_03245.
  dTMP => Thymidine. dTMP + H2O <=> Thymidine + Orthophosphate (R01569, EC 3.1.3.5). Catalysed by 5'-nucleotidase: CGSHiGG_01370; 5'/3'-nucleotidase: CGSHiGG_06805; 5'-nucleotidase / UDP-sugar diphosphatase: CGSHiGG_03645.
  Thymidine => dTMP. ATP + Thymidine <=> ADP + dTMP (R01567, EC 2.7.1.21). Catalysed by thymidine kinase: CGSHiGG_05895.
  dTTP => dTMP. dTTP + H2O <=> dTMP + Diphosphate (R11323, EC 3.6.1.9). Catalysed by nucleoside triphosphate diphosphatase: CGSHiGG_05540.
  Adenosine <=> Adenine. Adenosine + Orthophosphate <=> Adenine + alpha-D-Ribose 1-phosphate (R01561, EC 2.4.2.1). Catalysed by purine-nucleoside phosphorylase: CGSHiGG_05840; purine-nucleoside/S-methyl-5'-thioadenosine phosphorylase / adenosine deaminase: CGSHiGG_03470.
  Xanthine => Xanthosine 5'-phosphate. Xanthosine 5'-phosphate + Diphosphate <=> Xanthine + 5-Phospho-alpha-D-ribose 1-diphosphate (R02142, EC 2.4.2.22, 2.4.2.8). Catalysed by hypoxanthine phosphoribosyltransferase: CGSHiGG_09435; xanthine phosphoribosyltransferase: CGSHiGG_06650, CGSHiGG_06750.
  Xanthosine 5'-phosphate => Xanthosine. Xanthosine 5'-phosphate + H2O <=> Xanthosine + Orthophosphate (R02719, EC 3.1.3.5). Catalysed by 5'-nucleotidase: CGSHiGG_01370; 5'/3'-nucleotidase: CGSHiGG_06805; 5'-nucleotidase / UDP-sugar diphosphatase: CGSHiGG_03645.
  Xanthosine <=> Xanthine. Xanthosine + Orthophosphate <=> Xanthine + alpha-D-Ribose 1-phosphate (R02297, EC 2.4.2.1). Catalysed by purine-nucleoside phosphorylase: CGSHiGG_05840.
  ATP => AMP. ATP + H2O <=> AMP + Diphosphate (R00087, EC 3.6.1.9). Catalysed by nucleoside triphosphate diphosphatase: CGSHiGG_05540.
  GTP => GMP. GTP + H2O <=> GMP + Diphosphate (R00426, EC 3.6.1.9). Catalysed by nucleoside triphosphate diphosphatase: CGSHiGG_05540.
  UTP => UMP. UTP + H2O <=> UMP + Diphosphate (R00662, EC 3.6.1.9). Catalysed by nucleoside triphosphate diphosphatase: CGSHiGG_05540.
  CTP => CMP. CTP + H2O <=> CMP + Diphosphate (R00515, EC 3.6.1.9). Catalysed by nucleoside triphosphate diphosphatase: CGSHiGG_05540.
  XTP => Xanthosine 5'-phosphate. XTP + H2O <=> Xanthosine 5'-phosphate + Diphosphate (R02720, EC 3.6.1.66). Catalysed by XTP/dITP diphosphohydrolase: CGSHiGG_04080.
  dIDP <=> dITP. ATP + dIDP <=> ADP + dITP (R03530, EC 2.7.4.6). Catalysed by nucleoside-diphosphate kinase: ndk.
  dITP => 2'-Deoxyinosine 5'-phosphate. dITP + H2O <=> 2'-Deoxyinosine 5'-phosphate + Diphosphate (R03531, EC 3.6.1.66). Catalysed by XTP/dITP diphosphohydrolase: CGSHiGG_04080.
  2'-Deoxyinosine 5'-phosphate => Deoxyinosine. 2'-Deoxyinosine 5'-phosphate + H2O <=> Deoxyinosine + Orthophosphate (R12958, EC 3.1.3.5). Catalysed by 5'-nucleotidase: CGSHiGG_01370; 5'/3'-nucleotidase: CGSHiGG_06805; 5'-nucleotidase / UDP-sugar diphosphatase: CGSHiGG_03645.
  Deoxyinosine <=> Hypoxanthine. Deoxyinosine + Orthophosphate <=> Hypoxanthine + 2-Deoxy-D-ribose 1-phosphate (R02748, EC 2.4.2.1). Catalysed by purine-nucleoside phosphorylase: CGSHiGG_05840.
  IDP <=> ITP. ATP + IDP <=> ADP + ITP (R00722, EC 2.7.4.6). Catalysed by nucleoside-diphosphate kinase: ndk.
  dAMP <=> dADP. ATP + dAMP <=> ADP + dADP (R01547, EC 2.7.4.3). Catalysed by adenylate kinase: CGSHiGG_04555.
  dAMP => Deoxyadenosine. dAMP + H2O <=> Deoxyadenosine + Orthophosphate (R02088, EC 3.1.3.5). Catalysed by 5'-nucleotidase: CGSHiGG_01370; 5'/3'-nucleotidase: CGSHiGG_06805; 5'-nucleotidase / UDP-sugar diphosphatase: CGSHiGG_03645.
  Deoxyadenosine <=> Adenine. Deoxyadenosine + Orthophosphate <=> Adenine + 2-Deoxy-D-ribose 1-phosphate (R02557, EC 2.4.2.1). Catalysed by purine-nucleoside phosphorylase: CGSHiGG_05840.

Modules complete in this genome:
  Adenine ribonucleotide biosynthesis, IMP => ADP,ATP (M00049)
  Guanine ribonucleotide biosynthesis, IMP => GDP,GTP (M00050)
  Pyrimidine ribonucleotide biosynthesis, UMP => UDP/UTP,CDP/CTP (M00052)
